One subsystem of Diaphorobacter-nitroreducens (paromita98/RECONSTRUCTION-OF-GENOME-SCALE-METABOLIC-MODEL), a genome-scale metabolic model of Diaphorobacter nitroreducens: 19 reactions and 11 genes.

1. ATP:NAD+ 2'-phosphotransferase, EC 2.7.1.23
   ATP + NAD → H+ + ADP + NADP  (cytosol)
   Genes: NZ_CP016278_1_2306179_2307063
   KEGG R00104; MetaNetX MNXR101882

2. ATP:NADH 2'-phosphotransferase, EC 2.7.1.86, 2.7.1.96
   ATP + NADH → H+ + ADP + NADPH  (cytosol)
   KEGG R00105; MetaNetX MNXR106390

3. Isocitrate:NADP+ oxidoreductase (decarboxylating), EC 1.1.1.42
   NADP + Isocitrate → CO2 + 2-Oxoglutarate + NADPH  (cytosol)
   Genes: NZ_CP016278_1_1378355_1377108 or NZ_CP016278_1_1381955_1379748
   KEGG R00267; MetaNetX MNXR100781

4. Acetaldehyde:NADP+ oxidoreductase, EC 1.2.1.4
   H2O + NADP + Acetaldehyde → 2 H+ + NADPH + Acetate  (cytosol)
   Genes: NZ_CP016278_1_1146196_1147656 or NZ_CP016278_1_1242320_1243795 or NZ_CP016278_1_2094731_2096215 or NZ_CP016278_1_747386_745956
   KEGG R00711; MetaNetX MNXR95750

5. D-glucose-6-phosphate:NADP+ 1-oxidoreductase, EC 1.1.1.49
   NADP + D-glucose-6-phosphate ⇌ H+ + NADPH + 6-phospho-D-glucono-1-5-lactone  (cytosol)
   Genes: NZ_CP016278_1_2472028_2473485
   KEGG R00835; MetaNetX MNXR99907

6. beta-D-Glucose-6-phosphate:NADP+ 1-oxoreductase, EC 1.1.1.49
   NADP + beta-D-Glucose 6-phosphate ⇌ H+ + NADPH + 6-phospho-D-glucono-1-5-lactone  (cytosol)
   Genes: NZ_CP016278_1_2472028_2473485
   KEGG R02736; MetaNetX MNXR99903

7. D-glucose-6-phosphate:NADP+ 1-oxidoreductase, EC 1.1.1.49
   NADP + 6-O-phosphonato-alpha-D-glucopyranose ⇌ H+ + NADPH + 6-phospho-D-glucono-1-5-lactone  (cytosol)
   Genes: NZ_CP016278_1_2472028_2473485

8. Isocitrate:NADP+ oxidoreductase (decarboxylating), EC 1.1.1.42
   NADP + Isocitrate ⇌ H+ + NADPH + Oxalosuccinate  (cytosol)
   Genes: NZ_CP016278_1_1378355_1377108 or NZ_CP016278_1_1381955_1379748
   KEGG R01899; MetaNetX MNXR105340

9. oxalosuccinate carboxy-lyase (2-oxoglutarate-forming), EC 1.1.1.42
   H+ + Oxalosuccinate → CO2 + 2-Oxoglutarate  (cytosol)
   Genes: NZ_CP016278_1_1378355_1377108 or NZ_CP016278_1_1381955_1379748
   KEGG R00268; MetaNetX MNXR105305

10. Isocitrate:NADP+ oxidoreductase, EC 1.1.1.42
   NADP + D-threo-Isocitric acid ⇌ H+ + NADPH + Oxalosuccinate  (cytosol)
   Genes: NZ_CP016278_1_1378355_1377108 or NZ_CP016278_1_1381955_1379748

11. Isocitrate:NADP+ oxidoreductase, EC 1.1.1.42
   NADP + D-erythro-Isocitric acid ⇌ H+ + NADPH + Oxalosuccinate  (cytosol)
   Genes: NZ_CP016278_1_1378355_1377108 or NZ_CP016278_1_1381955_1379748

12. 6-Oxohexanoate:NADP oxidoreductase, EC 1.2.1.4
   H2O + NADP + 6-Oxohexanoate ⇌ 2 H+ + NADPH + Adipate  (cytosol)
   Genes: NZ_CP016278_1_1112612_1114045 or NZ_CP016278_1_1146172_1147626 or NZ_CP016278_1_1242320_1243795 or NZ_CP016278_1_2094749_2096209 or NZ_CP016278_1_747386_745956
   KEGG R05099; MetaNetX MNXR109317

13. NAD kinase (GTP), EC 2.7.1.23
   NAD + GTP → H+ + NADP + GDP  (cytosol)
   Genes: NZ_CP016278_1_2306179_2307063

14. NAD kinase (dATP), EC 2.7.1.23
   NAD + dATP → H+ + NADP + dADP  (cytosol)
   Genes: NZ_CP016278_1_2306179_2307063

15. NAD kinase (dGTP), EC 2.7.1.23
   NAD + dGTP → H+ + NADP + dGDP  (cytosol)
   Genes: NZ_CP016278_1_2306179_2307063

16. NAD kinase (dCTP), EC 2.7.1.23
   NAD + dCTP → H+ + NADP + dCDP  (cytosol)
   Genes: NZ_CP016278_1_2306179_2307063

17. NAD kinase (dTTP), EC 2.7.1.23
   NAD + TTP → H+ + NADP + dTDP  (cytosol)
   Genes: NZ_CP016278_1_2306179_2307063

18. Isocitrate:NADP+ oxidoreductase (decarboxylating), EC 1.1.1.42
   NADP + D-threo-Isocitric acid → CO2 + 2-Oxoglutarate + NADPH  (cytosol)
   Genes: NZ_CP016278_1_1378355_1377108 or NZ_CP016278_1_1381955_1379748

19. Isocitrate:NADP+ oxidoreductase (decarboxylating), EC 1.1.1.42
   NADP + D-erythro-Isocitric acid → CO2 + 2-Oxoglutarate + NADPH  (cytosol)
   Genes: NZ_CP016278_1_1378355_1377108 or NZ_CP016278_1_1381955_1379748

Subsystem: NAD/NADP-NADH/NADPH cytosolic interconversion (yeast)